One subsystem of iVS941_fixed (DanniD3/REI601M_lokaverkefni), a genome-scale metabolic model of an organism or community that the file does not name: 55 reactions.
The model file names no subsystems; reactions are grouped by the subsystem or pathway that their identifiers have in BiGG, VMH, KEGG or MetaCyc, so a group may be only a fragment of its pathway.

reaction | equation | compartment | EC | gene rule | PMID
multiple resistancepH regulation Na H antiporter | H+ [cytoplasm] + Sodium [extracellular] => H+ [extracellular] + Sodium [cytoplasm] | several | - | - | -
electron transfer complex | 2 Ferredoxin (reduced) 2[4Fe-4S] [cytoplasm] + Methanophenazine (oxidized) [cytoplasm] + Sodium [cytoplasm] => 2 Ferredoxin (oxidized) 2[4Fe-4S] [cytoplasm] + Sodium [extracellular] + mphen2 [cytoplasm] | several | - | - | -
4-Aminobenzoate mitochondrial transport via symport | H+ [extracellular] + 4-Aminobenzoate [extracellular] <=> H+ [cytoplasm] + 4-Aminobenzoate [cytoplasm] | several | - | - | -
R-acetoin transport via proton symport | H+ [extracellular] + R Acetoin C4H8O2 [extracellular] <=> H+ [cytoplasm] + R Acetoin C4H8O2 [cytoplasm] | several | - | - | -
acetolactate reversible transport via proton symport | H+ [extracellular] + (S)-2-Acetolactate [extracellular] <=> H+ [cytoplasm] + (S)-2-Acetolactate [cytoplasm] | several | - | - | -
H-exporting ATPase | H+ [cytoplasm] + ATP C10H12N5O13P3 [cytoplasm] + H2O [cytoplasm] => Phosphate [cytoplasm] + ADP C10H12N5O10P2 [cytoplasm] + 2 H+ [extracellular] | several | 3.6.3.6 | - | -
Cobinamide transport via ABC system | ATP C10H12N5O13P3 [cytoplasm] + H2O [cytoplasm] + Cobinamide [extracellular] => H+ [cytoplasm] + Phosphate [cytoplasm] + ADP C10H12N5O10P2 [cytoplasm] + Cobinamide [cytoplasm] | several | 3.6.3.33 | - | -
Cob1alamin-HBI transport via ABC system | ATP C10H12N5O13P3 [cytoplasm] + H2O [cytoplasm] + Cob(I)alamin-HBI [extracellular] => H+ [cytoplasm] + Phosphate [cytoplasm] + ADP C10H12N5O10P2 [cytoplasm] + Cob(I)alamin-HBI [cytoplasm] | several | - | - | -
Methanethiol Transport | Methanethiol CH4S [extracellular] <=> Methanethiol CH4S [cytoplasm] | several | - | - | -
Methane Transport | Methane [extracellular] <=> Methane [cytoplasm] | several | - | - | -
chlorideion transport out via diffusion | Chloride [extracellular] <=> Chloride [cytoplasm] | several | - | - | -
cobalt transport inout via permease no H | Co2+ [cytoplasm] <=> Co2+ [extracellular] | several | - | - | -
Dimethylamine symport | H+ [extracellular] + Dimethylamine [extracellular] <=> H+ [cytoplasm] + Dimethylamine [cytoplasm] | several | - | - | -
Dimethyl sulfide Transport | Dimethyl sulfide [extracellular] <=> Dimethyl sulfide [cytoplasm] | several | - | - | -
ethanolamine transport inout via proton symport | H+ [extracellular] + Ethanolamine [extracellular] <=> H+ [cytoplasm] + Ethanolamine [cytoplasm] | several | - | - | -
iron II transport via ABC system | ATP C10H12N5O13P3 [cytoplasm] + H2O [cytoplasm] + Fe2+ [extracellular] => H+ [cytoplasm] + Phosphate [cytoplasm] + ADP C10H12N5O10P2 [cytoplasm] + Fe2+ [cytoplasm] | several | - | - | -
iron III transport via ABC system | ATP C10H12N5O13P3 [cytoplasm] + H2O [cytoplasm] + Iron (Fe3+) [extracellular] => H+ [cytoplasm] + Phosphate [cytoplasm] + ADP C10H12N5O10P2 [cytoplasm] + Iron (Fe3+) [cytoplasm] | several | 3.6.3.30 | - | -
iron III dicitrate transport via ABC system | ATP C10H12N5O13P3 [cytoplasm] + H2O [cytoplasm] + Iron (Fe3+) [extracellular] + 2 Citrate [extracellular] => H+ [cytoplasm] + Phosphate [cytoplasm] + ADP C10H12N5O10P2 [cytoplasm] + 2 Citrate [cytoplasm] + Iron (Fe3+) [cytoplasm] | several | - | - | -
folate transport via proton simport | H+ [extracellular] + Folate [extracellular] <=> H+ [cytoplasm] + Folate [cytoplasm] | several | - | - | -
D-gluconate transport via proton symport, reversible | H+ [extracellular] + D-Gluconate [extracellular] <=> H+ [cytoplasm] + D-Gluconate [cytoplasm] | several | - | - | -
L-glutamate transport via proton symport, reversible | H+ [extracellular] + glu-L [extracellular] <=> H+ [cytoplasm] + glu-L [cytoplasm] | several | - | - | -
Glycine betaine transport via ABC system | ATP C10H12N5O13P3 [cytoplasm] + H2O [cytoplasm] + Glycine betaine [extracellular] => H+ [cytoplasm] + Phosphate [cytoplasm] + ADP C10H12N5O10P2 [cytoplasm] + Glycine betaine [cytoplasm] | several | - | - | -
hydrogen transport | Hydrogen [cytoplasm] <=> Hydrogen [extracellular] | several | - | - | -
ydroxyphenylacetate transport in via proton symporter | H+ [extracellular] + 4-Hydroxyphenylacetate [extracellular] <=> H+ [cytoplasm] + 4-Hydroxyphenylacetate [cytoplasm] | several | - | - | -
L-isoleucine reversible transport via proton symport | H+ [extracellular] + ile-L [extracellular] <=> H+ [cytoplasm] + ile-L [cytoplasm] | several | - | - | -
indole-3-acetate transport via proton symport | H+ [cytoplasm] + Indole 3 acetate C10H8NO2 [cytoplasm] <=> H+ [extracellular] + Indole 3 acetate C10H8NO2 [extracellular] | several | - | - | -
L-leucine reversible transport via proton symport | H+ [extracellular] + leu-L [extracellular] <=> H+ [cytoplasm] + leu-L [cytoplasm] | several | - | - | -
L-lysine transport out via proton antiport reversible | lys-L [cytoplasm] + H+ [extracellular] <=> H+ [cytoplasm] + lys-L [extracellular] | several | - | - | -
Monomethylamine symport | H+ [extracellular] + Methylamine [extracellular] <=> H+ [cytoplasm] + Methylamine [cytoplasm] | several | - | - | -
manganese transport via ABC system | ATP C10H12N5O13P3 [cytoplasm] + H2O [cytoplasm] + Manganese [extracellular] => H+ [cytoplasm] + Phosphate [cytoplasm] + ADP C10H12N5O10P2 [cytoplasm] + Manganese [cytoplasm] | several | 3.6.3.35 | - | -
Nitrogen exchange, diffusion | Nitrogen [extracellular] <=> Nitrogen [cytoplasm] | several | - | - | -
phenylacetate transport in via proton symporter | H+ [extracellular] + Phenylacetic acid [extracellular] <=> H+ [cytoplasm] + Phenylacetic acid [cytoplasm] | several | - | - | -
phosphate transport via ABC system | ATP C10H12N5O13P3 [cytoplasm] + H2O [cytoplasm] + Phosphate [extracellular] => H+ [cytoplasm] + 2 Phosphate [cytoplasm] + ADP C10H12N5O10P2 [cytoplasm] | several | 3.6.3.27 | - | -
inorganic diphosphatase one proton translocation | Diphosphate [cytoplasm] + H2O [cytoplasm] => 2 Phosphate [cytoplasm] + H+ [extracellular] | several | 3.6.1.1 | - | -
L-proline transport via ABC system | ATP C10H12N5O13P3 [cytoplasm] + H2O [cytoplasm] + pro-L [extracellular] => H+ [cytoplasm] + Phosphate [cytoplasm] + ADP C10H12N5O10P2 [cytoplasm] + pro-L [cytoplasm] | several | - | - | -
riboflavin transport in via proton symport | H+ [extracellular] + Riboflavin C17H20N4O6 [extracellular] => H+ [cytoplasm] + Riboflavin C17H20N4O6 [cytoplasm] | several | - | - | -
sulfate transport exchange via proton symport | H+ [extracellular] + Sulfite [extracellular] <=> H+ [cytoplasm] + Sulfite [cytoplasm] | several | - | - | -
sulfate transport in via proton symport | H+ [extracellular] + Sulfate [extracellular] => H+ [cytoplasm] + Sulfate [cytoplasm] | several | - | - | -
sulfur diffusion | Sulfur [extracellular] <=> Sulfur [cytoplasm] | several | - | - | -
sulfate transport via ABC system | ATP C10H12N5O13P3 [cytoplasm] + H2O [cytoplasm] + Sulfate [extracellular] => H+ [cytoplasm] + Phosphate [cytoplasm] + ADP C10H12N5O10P2 [cytoplasm] + Sulfate [cytoplasm] | several | 3.6.3.25 | - | -
thiamine transport via ABC system | ATP C10H12N5O13P3 [cytoplasm] + H2O [cytoplasm] + Thiamin [extracellular] => H+ [cytoplasm] + Phosphate [cytoplasm] + ADP C10H12N5O10P2 [cytoplasm] + Thiamin [cytoplasm] | several | - | - | -
Trimethylamine symport | H+ [extracellular] + Trimethylamine [extracellular] <=> H+ [cytoplasm] + Trimethylamine [cytoplasm] | several | - | - | -
thiosulfate transport via ABC system | ATP C10H12N5O13P3 [cytoplasm] + H2O [cytoplasm] + Thiosulfate [extracellular] => H+ [cytoplasm] + Phosphate [cytoplasm] + ADP C10H12N5O10P2 [cytoplasm] + Thiosulfate [cytoplasm] | several | 3.6.3.25 | - | -
unknown cobalamin degradation product diffusion | Unknown degradation product of cbl1 for adocbl-HBI synthesis [extracellular] <=> Unknown degradation product of cbl1 for adocbl-HBI synthesis [cytoplasm] | several | - | - | -
unknown riboflavin degradation product diffusion | Unknown riboflavin degradation product [extracellular] <=> Unknown riboflavin degradation product [cytoplasm] | several | - | - | -
L-valine reversible transport via proton symport | H+ [extracellular] + val-L [extracellular] <=> H+ [cytoplasm] + val-L [cytoplasm] | several | - | - | -
zinc transport via ABC system | ATP C10H12N5O13P3 [cytoplasm] + H2O [cytoplasm] + Zinc [extracellular] => H+ [cytoplasm] + Phosphate [cytoplasm] + ADP C10H12N5O10P2 [cytoplasm] + Zinc [cytoplasm] | several | 3.6.3.5 | - | -
cadmium transport out via ABC system | ATP C10H12N5O13P3 [cytoplasm] + H2O [cytoplasm] + Cadmium [cytoplasm] => H+ [cytoplasm] + Phosphate [cytoplasm] + ADP C10H12N5O10P2 [cytoplasm] + Cadmium [extracellular] | several | 3.6.3.3, 3.6.3.46 | - | -
cadmium transport in via ABC system | ATP C10H12N5O13P3 [cytoplasm] + H2O [cytoplasm] + Cadmium [extracellular] => H+ [cytoplasm] + Phosphate [cytoplasm] + ADP C10H12N5O10P2 [cytoplasm] + Cadmium [cytoplasm] | several | 3.6.3.46 | - | -
Copper transport via ABC system | ATP C10H12N5O13P3 [cytoplasm] + H2O [cytoplasm] + Copper [extracellular] => H+ [cytoplasm] + Phosphate [cytoplasm] + ADP C10H12N5O10P2 [cytoplasm] + Copper [cytoplasm] | several | 3.6.3.4 | - | -
Copper export via ATPase | ATP C10H12N5O13P3 [cytoplasm] + H2O [cytoplasm] + Copper [cytoplasm] => H+ [cytoplasm] + Phosphate [cytoplasm] + ADP C10H12N5O10P2 [cytoplasm] + Copper [extracellular] | several | 3.6.3, 3.6.3.4 | - | -
magnesium transport via ABC system | ATP C10H12N5O13P3 [cytoplasm] + H2O [cytoplasm] + Magnesium [extracellular] => H+ [cytoplasm] + Phosphate [cytoplasm] + ADP C10H12N5O10P2 [cytoplasm] + Magnesium [cytoplasm] | several | 3.6.3.2 | - | -
magnesium transport inout via permease no H | Magnesium [cytoplasm] <=> Magnesium [extracellular] | several | - | - | -
nickel transport via ABC system | ATP C10H12N5O13P3 [cytoplasm] + H2O [cytoplasm] + Nickel [extracellular] => H+ [cytoplasm] + Phosphate [cytoplasm] + ADP C10H12N5O10P2 [cytoplasm] + Nickel [cytoplasm] | several | 3.6.3.24 | - | -
nickel transport inout via permease no H | Nickel [cytoplasm] <=> Nickel [extracellular] | several | - | - | -

Subsystem: Transport